E. coli iJR904 (bioasp/meneco-pp): Lipopolysaccharide Biosynthesis / Recycling
Organism: an organism or community that the file does not name
64 reactions.
The model file names no subsystems; reactions are grouped by the subsystem or pathway that their identifiers have in BiGG, VMH, KEGG or MetaCyc, so a group may be only a fragment of its pathway.

- Undecaprenyl-diphospho N-acetylglucosamine-N-acetylmannosaminuronate-N-acetamido-4,6-dideoxy-D-galactose [cytosol] => Undecaprenyl-diphospho N-acetylglucosamine-N-acetylmannosaminuronate-N-acetamido-4,6-dideoxy-D-galactose [periplasm]. Enterobacterial common antigen transferase (flippase, cytoplasm to periplasm), no gene assigned.
- 2 Undecaprenyl-diphospho N-acetylglucosamine-N-acetylmannosaminuronate-N-acetamido-4,6-dideoxy-D-galactose => Undecaprenyl diphosphate + H+ + (enterobacterial common antigen)x2 undecaprenyl-diphosphate in the periplasm. Enterobacterial common antigen polymerase (periplasm), no gene assigned.
- (enterobacterial common antigen)x2 undecaprenyl-diphosphate + Undecaprenyl-diphospho N-acetylglucosamine-N-acetylmannosaminuronate-N-acetamido-4,6-dideoxy-D-galactose => (enterobacterial common antigen)x3 undecaprenyl-diphosphate + Undecaprenyl diphosphate + H+ in the periplasm. Enterobacterial common antigen polymerase (periplasm), no gene assigned.
- (enterobacterial common antigen)x3 undecaprenyl-diphosphate + Undecaprenyl-diphospho N-acetylglucosamine-N-acetylmannosaminuronate-N-acetamido-4,6-dideoxy-D-galactose => (enterobacterial common antigen)x4 undecaprenyl-diphosphate + Undecaprenyl diphosphate + H+ in the periplasm. Enterobacterial common antigen polymerase (periplasm), no gene assigned.
- Core oligosaccharide lipid A + (enterobacterial common antigen)x4 undecaprenyl-diphosphate => (enterobacterial common antigen)x4 core oligosaccharide lipid A + Undecaprenyl diphosphate + H+ in the periplasm. Enterobacterial common antigen (x4) O-antigen ligase (periplasm), no gene assigned.
- Core oligosaccharide lipid A + Undecaprenyl diphosphate => Undecaprenyl phosphate + Core oligosaccharide lipid A diphosphate in the periplasm. Lipid A core kinase (periplasm), no gene assigned.
- ATP C10H12N5O13P3 [cytosol] + H2O [cytosol] + Core oligosaccharide lipid A diphosphate [periplasm] => ADP C10H12N5O10P2 [cytosol] + H+ [cytosol] + Core oligosaccharide lipid A diphosphate [extraorganism] + Phosphate [cytosol]. Core oligosaccharide lipid A diphosphate transport via ABC system (periplasm to extracellular), no gene assigned.
- Undecaprenyl phosphate [periplasm] => Undecaprenyl phosphate [cytosol]. Undecaprenyl phosphate transport (cytoplasm to periplasm), no gene assigned.
- Undecaprenyl phosphate + Uridine 5''-diphospho-{beta}-4-deoxy-4-formamido-L-arabinose => Undecaprenyl phosphate-4-amino-4-formyl-L-arabinose + UDP C9H11N2O12P2 in the cytosol. Undecaprenyl phosphate-L-Ara4FN transferase, no gene assigned.
- H2O + Undecaprenyl phosphate-4-amino-4-formyl-L-arabinose => Undecaprenyl phosphate-4-amino-4-deoxy-L-arabinose + Formate in the cytosol. Undecaprenyl phosphate-L-Ara4FN formylase, no gene assigned.
- Undecaprenyl phosphate-4-amino-4-deoxy-L-arabinose [cytosol] => Undecaprenyl phosphate-4-amino-4-deoxy-L-arabinose [periplasm]. Transport (cytoplasm to periplasm), no gene assigned.
- Core oligosaccharide lipid A + Undecaprenyl phosphate-4-amino-4-deoxy-L-arabinose => 4-Amino-4-deoxy-L-arabinose modified core oligosaccharide lipid A + Undecaprenyl phosphate in the periplasm. LA4NTpp, no gene assigned.
- ATP C10H12N5O13P3 [cytosol] + H2O [cytosol] + KDO(2)-lipid IV(A) [periplasm] => ADP C10H12N5O10P2 [cytosol] + H+ [cytosol] + KDO(2)-lipid IV(A) [extraorganism] + Phosphate [cytosol]. KDO(2)-lipid IV A transport via ABC system (periplasm to extracellular), no gene assigned.
- D-Arabinose 5-phosphate + H2O + Phosphoenolpyruvate => 3-Deoxy-D-manno-octulosonate 8-phosphate + Phosphate in the cytosol. 3-deoxy -D-manno-octulosonic -acid 8-phosphate synthase (EC 2.5.1.55), no gene assigned.
- CMP-3-deoxy-D-manno-octulosonate + KDO-lipid IV(A) => H+ + KDO(2)-lipid IV(A) + CMP C9H12N3O8P in the cytosol. 3-deoxy-D-manno-octulosonic acid transferase (EC 2.4.99.13), no gene assigned.
- Dodecanoyl-ACP (n-C12:0ACP) + KDO(2)-lipid IV(A) => ACP + KDO(2)-lipid IV(A) with laurate in the cytosol. Endotoxin Synthesis (lauroyl transferase) (EC 2.3.1.241), no gene assigned.
- (R)-3-Hydroxytetradecanoyl-[acyl-carrier protein] + UDP-N-acetyl-D-glucosamine <=> UDP-3-O-(3-hydroxytetradecanoyl)-N-acetylglucosamine + ACP in the cytosol. UDP-N-acetylglucosamine acyltransferase (EC 2.3.1.129), no gene assigned.
- H2O + UDP-3-O-(3-hydroxytetradecanoyl)-N-acetylglucosamine => Acetate + UDP-3-O-(3-hydroxytetradecanoyl)-D-glucosamine in the cytosol. UDP-3-O-acetylglucosamine deacetylase (EC 3.5.1.108), no gene assigned.
- (R)-3-Hydroxytetradecanoyl-[acyl-carrier protein] + UDP-3-O-(3-hydroxytetradecanoyl)-D-glucosamine => H+ + UDP-2,3-bis(3-hydroxytetradecanoyl)glucosamine + ACP in the cytosol. UDP-3-O-(3-hydroxymyristoyl)glucosamine acyltransferase (EC 2.3.1.191), no gene assigned.
- 2,3-Bis(3-hydroxytetradecanoyl)-beta-D-glucosaminyl 1-phosphate + UDP-2,3-bis(3-hydroxytetradecanoyl)glucosamine => H+ + Lipid A Disaccharide + UDP C9H11N2O12P2 in the cytosol. Lipid A disaccaride synthase (EC 2.4.1.182), no gene assigned.
- ATP C10H12N5O13P3 + Lipid A Disaccharide => ADP C10H12N5O10P2 + 2,3,2'3'-Tetrakis(beta-hydroxymyristoyl)-D-glucosaminyl-1,6-beta-D-glucosamine 1,4'-bisphosphate + H+ in the cytosol. Tetraacyldisaccharide 4'kinase (EC 2.7.1.130), no gene assigned.
- H2O + UDP-2,3-bis(3-hydroxytetradecanoyl)glucosamine => 2,3-Bis(3-hydroxytetradecanoyl)-beta-D-glucosaminyl 1-phosphate + 2 H+ + UMP C9H11N2O9P in the cytosol. UDP-sugar hydrolase (EC 3.6.1.54), no gene assigned.
- KDO(2)-lipid IV(A) with laurate + Myristoyl-ACP (n-C14:0ACP) => KDO(2)-lipid (A) + ACP in the cytosol. Endotoxin Synthesis (myristoyl transferase) (EC 2.3.1.243), no gene assigned.
- adphep-LD + KDO(2)-lipid (A) => ADP C10H12N5O10P2 + H+ + Heptosyl-kdo2-lipidA in the cytosol. Heptosyltransferase I (LPS core synthesis) (EC 2.4), no gene assigned.
- adphep-LD + Heptosyl-kdo2-lipidA => ADP C10H12N5O10P2 + H+ + Heptosyl-heptosyl-kdo2-lipidA in the cytosol. Heptosyltransferase II (LPS core synthesis) (EC 2), no gene assigned.
- ATP C10H12N5O13P3 + Heptosyl-heptosyl-kdo2-lipidA => ADP C10H12N5O10P2 + H+ + Phospho-heptosyl-heptosyl-kdo2-lipidA in the cytosol. LPS heptose kinase I (LPS core synthesis), no gene assigned.
- adphep-LD + Phospho-heptosyl-heptosyl-kdo2-lipidA => ADP C10H12N5O10P2 + H+ + Heptosyl-phospho-heptosyl-heptosyl-kdo2-lipidA in the cytosol. Heptosyltransferase III (LPS core synthesis), no gene assigned.
- ATP C10H12N5O13P3 [cytosol] + H2O [cytosol] + KDO(2)-lipid (A) [cytosol] => ADP C10H12N5O10P2 [cytosol] + KDO(2)-lipid (A) [periplasm] + H+ [cytosol] + Phosphate [cytosol]. Lipid A transport via ABC system (periplasm), no gene assigned.
- ATP C10H12N5O13P3 [cytosol] + H2O [cytosol] + KDO(2)-lipid (A) [periplasm] => ADP C10H12N5O10P2 [cytosol] + H+ [cytosol] + KDO(2)-lipid (A) [extraorganism] + Phosphate [cytosol]. Lipid A transport via ABC system (periplasm to extracellular), no gene assigned.
- H+ + Hexadecanoate (n-C16:0) + KDO(2)-lipid (A) => Hepta-acylated KDO(2)-lipid (A) + H2O in the extraorganism. Lipid A:hexadecanoate transferase (n-C16:0) (extracellular membrane), no gene assigned.
- KDO(2)-lipid (A) + Phosphatidylethanolamine (dioctadec-11-enoyl, n-C18:1) => Phosphoethanolamine KDO(2)-lipid (A) + 1,2-Diacyl-sn-glycerol (dioctadec-11-enoyl, n-C18:1) in the periplasm. Phosphoethanolamine transferase (c-C16:1), no gene assigned.
- ATP C10H12N5O13P3 [cytosol] + H2O [cytosol] + Phosphoethanolamine KDO(2)-lipid (A) [periplasm] => Phosphoethanolamine KDO(2)-lipid (A) [extraorganism] + ADP C10H12N5O10P2 [cytosol] + H+ [cytosol] + Phosphate [cytosol]. Phosphoethanolamine lipid A transport via ABC system (periplasm to extracellular), no gene assigned.
- Cis-hexadec-9-enoyl-[acyl-carrier protein] (n-C16:1) + KDO(2)-lipid IV(A) => ACP + KDO(2)-lipid IV(A) with palmitoleoyl in the cytosol. Endotoxin Synthesis (palmitoleoyl ACP), no gene assigned.
- KDO(2)-lipid IV(A) with palmitoleoyl + Myristoyl-ACP (n-C14:0ACP) => Cold adapted KDO(2)-lipid (A) + ACP in the cytosol. Endotoxin Synthesis (myristoyl transferase), no gene assigned.
- ATP C10H12N5O13P3 [cytosol] + H2O [cytosol] + Cold adapted KDO(2)-lipid (A) [cytosol] => ADP C10H12N5O10P2 [cytosol] + H+ [cytosol] + Cold adapted KDO(2)-lipid (A) [periplasm] + Phosphate [cytosol]. Lipid (cold) A transport via ABC system (periplasm), no gene assigned.
- ATP C10H12N5O13P3 [cytosol] + H2O [cytosol] + Cold adapted KDO(2)-lipid (A) [periplasm] => ADP C10H12N5O10P2 [cytosol] + H+ [cytosol] + Phosphate [cytosol] + Cold adapted KDO(2)-lipid (A) [extraorganism]. Cold lipid A transport via ABC system (periplasm to extracellular), no gene assigned.
- CMP-3-deoxy-D-manno-octulosonate + Phospho-heptosyl-phospho-heptosyl-heptosyl-kdo2-lipidA => H+ + Kdo-phospho-heptosyl-phospho-heptosyl-heptosyl-kdo2-lipidA + CMP C9H12N3O8P in the cytosol. 3-deoxy-D-manno-octulosonic acid transferase III (LPS core biosynthesis), no gene assigned.
- DTDP-L-rhamnose + Kdo-phospho-heptosyl-phospho-heptosyl-heptosyl-kdo2-lipidA => H+ + Inner core oligosaccharide lipid A (E coli) + DTDP C10H13N2O11P2 in the cytosol. Rhamnosyltransferase I (LPS core biosynthesis), no gene assigned.
- Inner core oligosaccharide lipid A (E coli) + UDPglucose => H+ + UDP C9H11N2O12P2 + Glucosyl-inner core oligosaccharide lipid A in the cytosol. Glucosyltransferase I (LPS core synthesis), no gene assigned.
- Glucosyl-inner core oligosaccharide lipid A + UDPglucose => H+ + Galactosyl-glucosyl-inner core oligosaccharide lipid A + UDP C9H11N2O12P2 in the cytosol. Galactosyltransferase I (LPS core synthesis), no gene assigned.
- Galactosyl-glucosyl-inner core oligosaccharide lipid A + UDPglucose => H+ + Glucosyl-galactosyl-glucosyl-inner core oligosaccharide lipid A + UDP C9H11N2O12P2 in the cytosol. Glucosyltransferase II (LPS core synthesis), no gene assigned.
- Glucosyl-galactosyl-glucosyl-inner core oligosaccharide lipid A + UDPglucose => H+ + Glucosyl-glucosyl-galactosyl-glucosyl-inner core oligosaccharide lipid A + UDP C9H11N2O12P2 in the cytosol. Glucosyltransferase III (LPS core synthesis), no gene assigned.
- adphep-LD + Glucosyl-glucosyl-galactosyl-glucosyl-inner core oligosaccharide lipid A => ADP C10H12N5O10P2 + H+ + Core oligosaccharide lipid A in the cytosol. Heptosyltransferase IV (LPS core synthesis) (EC 2.4.1.56), no gene assigned.
- ATP C10H12N5O13P3 [cytosol] + Core oligosaccharide lipid A [cytosol] + H2O [cytosol] => ADP C10H12N5O10P2 [cytosol] + H+ [cytosol] + Core oligosaccharide lipid A [periplasm] + Phosphate [cytosol]. Core oligosaccharide lipid A transport via ABC system (periplasm), no gene assigned.
- ATP C10H12N5O13P3 [cytosol] + H2O [cytosol] + Core oligosaccharide lipid A [periplasm] => ADP C10H12N5O10P2 [cytosol] + H+ [cytosol] + Core oligosaccharide lipid A [extraorganism] + Phosphate [cytosol]. Core oligosaccharide lipid A transport via ABC system (periplasm to extracellular), no gene assigned.
- Core oligosaccharide lipid A + H+ + Hexadecanoate (n-C16:0) => Hepta-acylated core oligosaccharide lipid A (E. coli) + H2O in the extraorganism. Core oligosaccharide lipid A:hexadecanoate transferase (n-C16:0) (extracellular membrane), no gene assigned.
- Core oligosaccharide lipid A + (O16 antigen)x4 undecaprenyl diphosphate => Undecaprenyl diphosphate + (O16 antigen)x4 core oligosaccharide lipid A + H+ in the periplasm. O16 anitgen (x4) ligase (periplasm), no gene assigned.
- ATP C10H12N5O13P3 [cytosol] + H2O [cytosol] + (O16 antigen)x4 core oligosaccharide lipid A [periplasm] => (O16 antigen)x4 core oligosaccharide lipid A [extraorganism] + ADP C10H12N5O10P2 [cytosol] + H+ [cytosol] + Phosphate [cytosol]. O16 antigen (x4) core oligosaccharide lipid A transport via ABC system (periplasm to extracellular), no gene assigned.
- Acetyl-CoA + Rhamanosyl-N-acetylglucosamyl-undecaprenyl diphosphate => O-acetyl-rhamanosyl-N-acetylglucosamyl-undecaprenyl diphosphate + CoA in the cytosol. Rhamanosyl-N-acetylglucosamyl-undecaprenyl diphosphate O-acetyltransferase (LPS O16 antigen biosynthesis), no gene assigned.
- O-acetyl-rhamanosyl-N-acetylglucosamyl-undecaprenyl diphosphate + UDPglucose => H+ + Glucosyl-O-acetyl-rhamanosyl-N-acetylglucosamyl-undecaprenyl diphosphate + UDP C9H11N2O12P2 in the cytosol. Glucosyltransferase I (LPS O16 antigen biosynthesis), no gene assigned.
- Glucosyl-O-acetyl-rhamanosyl-N-acetylglucosamyl-undecaprenyl diphosphate + UDP-D-galacto-1,4-furanose => H+ + Galactofuranosyl-glucosyl-O-acetyl-rhamanosyl-N-acetylglucosamyl-undecaprenyl diphosphate + UDP C9H11N2O12P2 in the cytosol. Galactofuranosyltransferase (LPS O16 antigen biosynthesis), no gene assigned.
- Galactofuranosyl-glucosyl-O-acetyl-rhamanosyl-N-acetylglucosamyl-undecaprenyl diphosphate + UDPglucose => H+ + O16 antigen undecaprenyl diphosphate + UDP C9H11N2O12P2 in the cytosol. Glucosyltransferase II (LPS O16 antigen biosynthesis), no gene assigned.
- O16 antigen undecaprenyl diphosphate [cytosol] => O16 antigen undecaprenyl diphosphate [periplasm]. O16 antigen (flippase, cytoplasm to periplasm), no gene assigned.
- 2 O16 antigen undecaprenyl diphosphate => (O16 antigen)x2 undecaprenyl diphosphate + Undecaprenyl diphosphate + H+ in the periplasm. O16 antigen polymerase (periplasm), no gene assigned.
- (O16 antigen)x2 undecaprenyl diphosphate + O16 antigen undecaprenyl diphosphate => (O16 antigen)x3 undecaprenyl diphosphate + Undecaprenyl diphosphate + H+ in the periplasm. O16 antigen polymerase (periplasm), no gene assigned.
- (O16 antigen)x3 undecaprenyl diphosphate + O16 antigen undecaprenyl diphosphate => Undecaprenyl diphosphate + (O16 antigen)x4 undecaprenyl diphosphate + H+ in the periplasm. O16 antigen polymerase (periplasm), no gene assigned.
- Sedoheptulose 7-phosphate => D-Glycero-D-manno-heptose 7-phosphate in the cytosol. Sedoheptulose 7-phosphate isomerase (EC 5.3.1.28), no gene assigned.
- ATP C10H12N5O13P3 + D-Glycero-D-manno-heptose 7-phosphate => ADP C10H12N5O10P2 + H+ + D-Glycero-D-manno-heptose 1,7-bisphosphate in the cytosol. D-glycero-D-manno-heptose 7-phosphate kinase, no gene assigned.
- D-Glycero-D-manno-heptose 1,7-bisphosphate + H2O => D-Glycero-D-manno-heptose 1-phosphate + Phosphate in the cytosol. D-glycero-D-manno-heptose 1,7-bisphosphate phosphatase, no gene assigned.
- ATP C10H12N5O13P3 + D-Glycero-D-manno-heptose 1-phosphate + H+ => Diphosphate + adphep-DD in the cytosol. D-glycero-D-manno-hepose 1-phosphate adenyltransferase (EC 2.7.7.70), no gene assigned.
- adphep-DD => adphep-LD in the cytosol. ADP-D-glycero-D-manno-heptose epimerase (EC 5.1.3.20), no gene assigned.
- NAD+ + UDP-D-glucuronate => CO2 + UDP-4-keto-pyranose + NADH in the cytosol. UDP-glucuronate C-4'' decarboxylase (EC 1.1.1.305), no gene assigned.
- glu-L + UDP-4-keto-pyranose <=> Uridine 5''-diphospho-{beta}-4-deoxy-4-amino-L-arabinose + 2-Oxoglutarate in the cytosol. UDP-4''-ketopentose:UDP-4-amino-4-deoxy-L-arabinose aminotransferase (EC 2.6.1.87), no gene assigned.
- 10-Formyltetrahydrofolate + Uridine 5''-diphospho-{beta}-4-deoxy-4-amino-L-arabinose => H+ + Uridine 5''-diphospho-{beta}-4-deoxy-4-formamido-L-arabinose + 5,6,7,8-Tetrahydrofolate in the cytosol. UDP-L-Ara4N formyltransferase (EC 2.1.2.13), no gene assigned.